Gut microbiome atlas model msp_0568: Nicotinate and nicotinamide metabolism
Organism: Prevotella sp. CAG:1124 (metagenomic species pangenome msp_0568)
15 reactions.
The model file names no subsystems; reactions are grouped by the subsystem or pathway that their identifiers have in BiGG, VMH, KEGG or MetaCyc, so a group may be only a fragment of its pathway.

reaction | equation | compartment | EC | gene rule | PMID
rxn00076: NAD+ phosphohydrolase | H2O + NAD → AMP + Nicotinamide ribonucleotide | cytosol | 3.6.1.22, 3.6.1.9 | - | -
rxn00105: ATP:nicotinamide-nucleotide adenylyltransferase | ATP + Nicotinamide ribonucleotide ⇌ NAD + PPi | cytosol | 2.7.7.1, 2.7.7.18 | - | -
rxn01669: Nicotinamide-D-ribonucleotide amidohydrolase | H2O + Nicotinamide ribonucleotide → NH3 + Nicotinate ribonucleotide | cytosol | 3.5.1.42 | - | -
rxn01265: Nicotinate D-ribonucleotide:pyrophosphate phosphoribosyltransferase | PPi + Nicotinate ribonucleotide ⇌ H+ + PRPP + Niacin | cytosol | 2.4.2.11 | - | -
rxn02402: Nicotinate-nucleotide:pyrophosphate phosphoribosyltransferase | CO2 + PPi + Nicotinate ribonucleotide ⇌ 2 H+ + PRPP + Quinolinate | cytosol | 2.4.2.19 | - | -
rxn01647: Nicotinate D-ribonucleoside:orthophosphate ribosyltransferase | Phosphate + Nicotinate D-ribonucleoside ⇌ Niacin + Ribose 1-phosphate | cytosol | 2.4.2.1 | - | -
rxn01646: N-Ribosylnicotinamide:orthophosphate ribosyltransferase | Phosphate + N-Ribosylnicotinamide ⇌ Nicotinamide + Ribose 1-phosphate | cytosol | 2.4.2.1 | - | -
rxn02155: ATP:nicotinamide-nucleotide adenylyltransferase | ATP + Nicotinate ribonucleotide ⇌ PPi + Deamido-NAD | cytosol | 2.7.7.1, 2.7.7.18 | - | -
rxn00190: Deamido-NAD+:L-glutamine amido-ligase (AMP-forming) | H2O + ATP + L-Glutamine + Deamido-NAD → NAD + PPi + AMP + L-Glutamate | cytosol | 6.3.5.1 | - | -
rxn02154: Deamino-NAD+ nucleotidohydrolase | H2O + Deamido-NAD → AMP + Nicotinate ribonucleotide | cytosol | 3.6.1.9, 3.6.1.22 | - | -
rxn02400: Nicotinate D-ribonucleotide phosphohydrolase | H2O + Nicotinate ribonucleotide → Phosphate + H+ + Nicotinate D-ribonucleoside | cytosol | 3.1.3.5 | - | -
rxn01670: Nicotinamide ribonucleotide phosphohydrolase | H2O + Nicotinamide ribonucleotide → Phosphate + H+ + N-Ribosylnicotinamide | cytosol | 3.1.3.5 | - | -
rxn00077: ATP:NAD+ 2'-phosphotransferase | ATP + NAD → NADP + ADP | cytosol | 2.7.1.23 | - | -
rxn00338: L-aspartate oxidase | O2 + L-Aspartate → H2O2 + H+ + Iminoaspartate | cytosol | 1.4.3.16 | - | -
rxn02988: quinolinate synthase | Glycerone-phosphate + Iminoaspartate → 2 H2O + Phosphate + H+ + Quinolinate | cytosol | 2.5.1.72 | - | -